One subsystem of Path2Models BMID000000142275, a genome-scale metabolic model of Pyrococcus furiosus COM1: 16 reactions and 16 genes.
The model assigns no subsystems; reactions are grouped by the KEGG pathway of their KEGG reaction, so a group may be only a fragment of its pathway. Arrows are two-way because the pipeline did not curate directions.

1. D-fructose-1,6-bisphosphate D-glyceraldehyde-3-phosphate-lyase (glycerone-phosphate-forming), EC 4.1.2.13
   D-fructofuranose 1,6-bisphosphate(4-) <=> D-glyceraldehyde 3-phosphate + glycerone phosphate  (intracellular)
   Genes: fbp [PFC_02205] or fba [PFC_08800]

2. D-glyceraldehyde-3-phosphate aldose-ketose-isomerase, EC 5.3.1.1
   glycerone phosphate <=> D-glyceraldehyde 3-phosphate  (intracellular)
   Genes: tpiA [PFC_08985]

3. D-glyceraldehyde-3-phosphate:NAD+ oxidoreductase (phosphorylating), EC 1.2.1.12, 1.2.1.13, 1.2.1.59
   H(+) + NADH(2-) + 3-phosphonato-D-glyceroyl phosphate(4-) <=> D-glyceraldehyde 3-phosphate + NAD(+) + phosphate  (intracellular)
   Genes: PFC_RS09105 [PFC_09215]

4. D-glyceraldehyde-3-phosphate:NADP+ oxidoreductase (phosphorylating), EC 1.2.1.13, 1.2.1.59
   H(+) + 3-phosphonato-D-glyceroyl phosphate(4-) + NADPH <=> NADP(+) + D-glyceraldehyde 3-phosphate + phosphate  (intracellular)
   Genes: PFC_RS09105 [PFC_09215]

5. Sedoheptulose-7-phosphate:D-glyceraldehyde-3-phosphate glycolaldehyde transferase, EC 2.2.1.1
   sedoheptulose 7-phosphate(2-) + D-glyceraldehyde 3-phosphate <=> D-xylulose 5-phosphate(2-) + D-ribose 5-phosphate  (intracellular)
   Genes: PFC_RS10050 [PFC_10160] or PFC_RS10055 [PFC_10165]

6. D-ribose-5-phosphate aldose-ketose-isomerase, EC 5.3.1.20, 5.3.1.6
   D-ribulose 5-phosphate(2-) <=> D-ribose 5-phosphate  (intracellular)
   Genes: rpiA [PFC_05495]

7. D-Fructose 6-phosphate:D-glyceraldehyde-3-phosphate glycolaldehyde transferase, EC 2.2.1.1
   D-xylulose 5-phosphate(2-) + D-erythrose 4-phosphate(2-) <=> D-glyceraldehyde 3-phosphate + beta-D-fructofuranose 6-phosphate(2-)  (intracellular)
   Genes: PFC_RS10050 [PFC_10160] or PFC_RS10055 [PFC_10165]

8. D-Fructose-1,6-bisphosphate 1-phosphohydrolase, EC 3.1.3.11
   H2O + D-fructofuranose 1,6-bisphosphate(4-) <=> beta-D-fructofuranose 6-phosphate(2-) + phosphate  (intracellular)
   Genes: fbp [PFC_02205] or PFC_RS00640 [PFC_00640] or pfkC [PFC_09670]

9. (S)-malate:NAD+ oxidoreductase (decarboxylating), EC 1.1.1.38, 1.1.1.39, 1.1.1.40, 4.1.1.3
   NAD(+) + (S)-malate <=> NADH(2-) + CO(2) + pyruvate  (intracellular)
   Genes: PFC_RS04240 [PFC_04365]

10. phosphate:oxaloacetate carboxy-lyase (adding phosphate;phosphoenolpyruvate-forming), EC 4.1.1.31
   H(+) + oxaloacetate + phosphate <=> CO(2) + H2O + phosphoenolpyruvate  (intracellular)
   Genes: ppcA [PFC_08705] or PFC_RS00510 [PFC_00510]

11. 3-phospho-D-glycerate carboxy-lyase (dimerizing; D-ribulose-1,5-bisphosphate-forming), EC 4.1.1.39
   2 H(+) + 2 3-phospho-D-glycerate <=> D-ribulose 1,5-bisphosphate(4-) + CO(2) + H2O  (intracellular)
   Genes: rbcL [PFC_05005]

12. ATP:oxaloacetate carboxy-lyase (transphosphorylating;phosphoenolpyruvate-forming), EC 4.1.1.49
   CO(2) + ADP + phosphoenolpyruvate <=> ATP + oxaloacetate  (intracellular)
   Genes: PFC_RS00510 [PFC_00510] or ppcA [PFC_08705]

13. L-Aspartate:2-oxoglutarate aminotransferase, EC 2.6.1.1
   oxaloacetate + L-glutamate <=> 2-oxoglutarate + L-aspartate(1-)  (intracellular)
   Genes: PFC_RS01740 [PFC_01730] or PFC_RS09985 [PFC_10095]

14. L-Alanine:2-oxoglutarate aminotransferase, EC 2.6.1.2
   pyruvate + L-glutamate <=> 2-oxoglutarate + L-alanine zwitterion  (intracellular)
   Genes: PFC_RS01740 [PFC_01730] or PFC_RS09985 [PFC_10095]

15. Sedoheptulose 1,7-bisphosphate D-glyceraldehyde-3-phosphate-lyase, EC 4.1.2.-, 4.1.2.13
   D-erythrose 4-phosphate(2-) + glycerone phosphate <=> sedoheptulose 1,7-bisphosphate(4-)  (intracellular)
   Genes: fbp [PFC_02205] or fba [PFC_08800]

16. ATP:3-phospho-D-glycerate 1-phosphotransferase, EC 2.7.2.3
   3-phosphonato-D-glyceroyl phosphate(4-) + ADP <=> 3-phospho-D-glycerate + ATP  (intracellular)
   Genes: PFC_RS04395 [PFC_04520]

Subsystem: Carbon fixation in photosynthetic organisms